One subsystem of blankName (saracardoso/Metabolic_Models), a genome-scale metabolic model of Homo sapiens: 76 reactions and 13 genes.

1. MAR07373, EC 3.2.1.51
   H2O + keratan sulfate I → 6-deoxy-L-galactose + keratan sulfate I, degradation product 1  (extracellular)
   Genes: FUCA2 or FUCA1
   MetaNetX MNXR99685

2. MAR07375, EC 3.2.1.51
   H2O + keratan sulfate I → 6-deoxy-L-galactose + keratan sulfate I, degradation product 1  (lysosome)
   Genes: FUCA2 or FUCA1
   MetaNetX MNXR99685

3. MAR07376, EC 3.5.1.26
   H2O + keratan sulfate I, degradation product 1 → [protein]-L-asparagine + keratan sulfate I, degradation product 2  (lysosome)
   Genes: AGA
   MetaNetX MNXR100044

4. MAR07377, EC 3.2.1.96
   H2O + keratan sulfate I, degradation product 2 → keratan sulfate I, degradation product 3 + N-acetylglucosamine  (lysosome)
   Genes: ENGASE
   MetaNetX MNXR97921

5. MAR07378, EC 3.1.6.4, 3.2.1.18, 3.2.1.23, 3.4.16.5
   H2O + keratan sulfate I, degradation product 3 → keratan sulfate I, degradation product 4 + N-acetylneuraminate  (lysosome)
   Genes: CTSA and GALNS and GLB1 and NEU1
   MetaNetX MNXR104386

6. MAR07379, EC 3.1.6.4, 3.2.1.18, 3.2.1.23, 3.4.16.5
   H2O + keratan sulfate I, degradation product 4 → H+ + keratan sulfate I, degradation product 5 + sulfate  (lysosome)
   Genes: CTSA and GALNS and GLB1 and NEU1
   MetaNetX MNXR104209

7. MAR07380, EC 3.1.6.4, 3.2.1.18, 3.2.1.23, 3.4.16.5
   2 H2O + keratan sulfate I, degradation product 5 → 2 galactose + keratan sulfate I, degradation product 6  (lysosome)
   Genes: CTSA and GALNS and GLB1 and NEU1
   MetaNetX MNXR99946

8. MAR07381, EC 3.1.6.14
   H2O + keratan sulfate I, degradation product 6 → H+ + keratan sulfate I, degradation product 7 + sulfate  (lysosome)
   Genes: GNS
   MetaNetX MNXR104210

9. MAR07383, EC 3.2.1.52
   2 H2O + keratan sulfate I, degradation product 7 → keratan sulfate I, degradation product 8 + 2 N-acetylglucosamine  (lysosome)
   Genes: HEXB or HEXD or HEXA
   MetaNetX MNXR101809

10. MAR07384, EC 3.1.6.4, 3.2.1.18, 3.2.1.23, 3.4.16.5
   H2O + keratan sulfate I, degradation product 8 → galactose + keratan sulfate I, degradation product 9  (lysosome)
   Genes: CTSA and GALNS and GLB1 and NEU1
   MetaNetX MNXR99947

11. MAR07385, EC 3.1.6.14
   H2O + keratan sulfate I, degradation product 9 → H+ + keratan sulfate I, degradation product 10 + sulfate  (lysosome)
   Genes: GNS
   MetaNetX MNXR104211

12. MAR07386, EC 3.2.1.52
   H2O + keratan sulfate I, degradation product 10 → keratan sulfate I, degradation product 11 + N-acetylglucosamine  (lysosome)
   Genes: HEXB or HEXD or HEXA
   MetaNetX MNXR101810

13. MAR07388, EC 3.1.6.4, 3.2.1.18, 3.2.1.23, 3.4.16.5
   H2O + keratan sulfate I, degradation product 11 → galactose + keratan sulfate I, degradation product 12  (lysosome)
   Genes: CTSA and GALNS and GLB1 and NEU1
   MetaNetX MNXR99948

14. MAR07389, EC 3.1.6.14
   H2O + keratan sulfate I, degradation product 12 → H+ + keratan sulfate I, degradation product 13 + sulfate  (lysosome)
   Genes: GNS
   MetaNetX MNXR104212

15. MAR07390, EC 3.2.1.52
   H2O + keratan sulfate I, degradation product 13 → keratan sulfate I, degradation product 14 + N-acetylglucosamine  (lysosome)
   Genes: HEXB or HEXD or HEXA
   MetaNetX MNXR101811

16. MAR07392, EC 3.1.6.4, 3.2.1.18, 3.2.1.23, 3.4.16.5
   H2O + keratan sulfate I, degradation product 14 → galactose + keratan sulfate I, degradation product 15  (lysosome)
   Genes: CTSA and GALNS and GLB1 and NEU1
   MetaNetX MNXR99949

17. MAR07393, EC 3.1.6.14
   H2O + keratan sulfate I, degradation product 15 → H+ + keratan sulfate I, degradation product 16 + sulfate  (lysosome)
   Genes: GNS
   MetaNetX MNXR104213

18. MAR07394, EC 3.2.1.52
   H2O + keratan sulfate I, degradation product 16 → keratan sulfate I, degradation product 17 + N-acetylglucosamine  (lysosome)
   Genes: HEXB or HEXD or HEXA
   MetaNetX MNXR101812

19. MAR07396, EC 3.1.6.4, 3.2.1.18, 3.2.1.23, 3.4.16.5
   H2O + keratan sulfate I, degradation product 17 → galactose + keratan sulfate I, degradation product 18  (lysosome)
   Genes: CTSA and GALNS and GLB1 and NEU1
   MetaNetX MNXR99950

20. MAR07397, EC 3.1.6.14
   H2O + keratan sulfate I, degradation product 18 → H+ + keratan sulfate I, degradation product 19 + sulfate  (lysosome)
   Genes: GNS
   MetaNetX MNXR104214

21. MAR07399, EC 3.2.1.52
   H2O + keratan sulfate I, degradation product 19 → keratan sulfate I, degradation product 20 + N-acetylglucosamine  (lysosome)
   Genes: HEXB or HEXD or HEXA
   MetaNetX MNXR101813

22. MAR07400, EC 3.1.6.4, 3.2.1.18, 3.2.1.23, 3.4.16.5
   H2O + keratan sulfate I, degradation product 20 → galactose + keratan sulfate I, degradation product 21  (lysosome)
   Genes: CTSA and GALNS and GLB1 and NEU1
   MetaNetX MNXR99951

23. MAR07401, EC 3.1.6.14
   H2O + keratan sulfate I, degradation product 21 → H+ + keratan sulfate I, degradation product 22 + sulfate  (lysosome)
   Genes: GNS
   MetaNetX MNXR104215

24. MAR07402, EC 3.2.1.52
   H2O + keratan sulfate I, degradation product 22 → keratan sulfate I, degradation product 23 + N-acetylglucosamine  (lysosome)
   Genes: HEXB or HEXD or HEXA
   MetaNetX MNXR101814

25. MAR07404, EC 3.1.6.4, 3.2.1.18, 3.2.1.23, 3.4.16.5
   H2O + keratan sulfate I, degradation product 23 → galactose + keratan sulfate I, degradation product 24  (lysosome)
   Genes: CTSA and GALNS and GLB1 and NEU1
   MetaNetX MNXR99952

26. MAR07405, EC 3.1.6.14
   H2O + keratan sulfate I, degradation product 24 → H+ + keratan sulfate I, degradation product 25 + sulfate  (lysosome)
   Genes: GNS
   MetaNetX MNXR104216

27. MAR07406, EC 3.2.1.52
   H2O + keratan sulfate I, degradation product 25 → keratan sulfate I, degradation product 26 + N-acetylglucosamine  (lysosome)
   Genes: HEXB or HEXD or HEXA
   MetaNetX MNXR101815

28. MAR07408, EC 3.1.6.4, 3.2.1.18, 3.2.1.23, 3.4.16.5
   H2O + keratan sulfate I, degradation product 26 → galactose + keratan sulfate I, degradation product 27  (lysosome)
   Genes: CTSA and GALNS and GLB1 and NEU1
   MetaNetX MNXR99934

29. MAR07409, EC 3.1.6.14
   H2O + keratan sulfate I, degradation product 27 → H+ + keratan sulfate I, degradation product 28 + sulfate  (lysosome)
   Genes: GNS
   MetaNetX MNXR104217

30. MAR07410, EC 3.2.1.52
   H2O + keratan sulfate I, degradation product 28 → keratan sulfate I, degradation product 29 + N-acetylglucosamine  (lysosome)
   Genes: HEXB or HEXD or HEXA
   MetaNetX MNXR101816

31. MAR07412, EC 3.1.6.4, 3.2.1.18, 3.2.1.23, 3.4.16.5
   H2O + keratan sulfate I, degradation product 29 → galactose + keratan sulfate I, degradation product 30  (lysosome)
   Genes: CTSA and GALNS and GLB1 and NEU1
   MetaNetX MNXR99935

32. MAR07413, EC 3.1.6.14
   H2O + keratan sulfate I, degradation product 30 → H+ + keratan sulfate I, degradation product 31 + sulfate  (lysosome)
   Genes: GNS
   MetaNetX MNXR104218

33. MAR07414, EC 3.2.1.52
   H2O + keratan sulfate I, degradation product 31 → keratan sulfate I, degradation product 32 + N-acetylglucosamine  (lysosome)
   Genes: HEXB or HEXD or HEXA
   MetaNetX MNXR101817

34. MAR07416, EC 3.1.6.4, 3.2.1.18, 3.2.1.23, 3.4.16.5
   H2O + keratan sulfate I, degradation product 32 → galactose + keratan sulfate I, degradation product 33  (lysosome)
   Genes: CTSA and GALNS and GLB1 and NEU1
   MetaNetX MNXR99936

35. MAR07417, EC 3.1.6.14
   H2O + keratan sulfate I, degradation product 33 → H+ + keratan sulfate I, degradation product 34 + sulfate  (lysosome)
   Genes: GNS
   MetaNetX MNXR104220

36. MAR07419, EC 3.2.1.52
   H2O + keratan sulfate I, degradation product 34 → keratan sulfate I, degradation product 35 + N-acetylglucosamine  (lysosome)
   Genes: HEXB or HEXD or HEXA
   MetaNetX MNXR101818

37. MAR07420, EC 3.1.6.4, 3.2.1.18, 3.2.1.23, 3.4.16.5
   H2O + keratan sulfate I, degradation product 35 → galactose + keratan sulfate I, degradation product 36  (lysosome)
   Genes: CTSA and GALNS and GLB1 and NEU1
   MetaNetX MNXR99937

38. MAR07421, EC 3.1.6.14
   H2O + keratan sulfate I, degradation product 36 → H+ + keratan sulfate I, degradation product 37 + sulfate  (lysosome)
   Genes: GNS
   MetaNetX MNXR104221

39. MAR07422, EC 3.2.1.52
   H2O + keratan sulfate I, degradation product 37 → keratan sulfate I, degradation product 38 + N-acetylglucosamine  (lysosome)
   Genes: HEXB or HEXD or HEXA
   MetaNetX MNXR101820

40. MAR07424, EC 3.1.6.4, 3.2.1.18, 3.2.1.23, 3.4.16.5
   H2O + keratan sulfate I, degradation product 38 → galactose + keratan sulfate I, degradation product 39  (lysosome)
   Genes: CTSA and GALNS and GLB1 and NEU1
   MetaNetX MNXR99938

41. MAR07425, EC 3.2.1.52
   H2O + keratan sulfate I, degradation product 39 → keratan sulfate I, degradation product 40 + N-acetylglucosamine  (lysosome)
   Genes: HEXB or HEXD or HEXA
   MetaNetX MNXR101821

42. MAR07426, EC 3.1.6.4, 3.2.1.18, 3.2.1.23, 3.4.16.5
   H2O + keratan sulfate I, degradation product 40 → galactose + keratan sulfate I, degradation product 41  (lysosome)
   Genes: CTSA and GALNS and GLB1 and NEU1
   MetaNetX MNXR99939

43. MAR07427, EC 3.2.1.52
   H2O + keratan sulfate I, degradation product 41 → (alpha-D-mannosyl)2-beta-D-mannosyl-N-acetylglucosamine + N-acetylglucosamine  (lysosome)
   Genes: HEXB or HEXD or HEXA
   MetaNetX MNXR101822

44. MAR07423, EC 3.2.1.52
   2 H2O + keratan sulfate I, degradation product 36 → H+ + keratan sulfate I, degradation product 38 + N-acetylglucosamine + sulfate  (lysosome)
   Genes: HEXB or HEXD or HEXA
   MetaNetX MNXR101845

45. MAR07418, EC 3.2.1.52
   2 H2O + keratan sulfate I, degradation product 33 → H+ + keratan sulfate I, degradation product 35 + N-acetylglucosamine + sulfate  (lysosome)
   Genes: HEXB or HEXD or HEXA
   MetaNetX MNXR101844

46. MAR07415, EC 3.2.1.52
   2 H2O + keratan sulfate I, degradation product 30 → H+ + keratan sulfate I, degradation product 32 + N-acetylglucosamine + sulfate  (lysosome)
   Genes: HEXB or HEXD or HEXA
   MetaNetX MNXR101843

47. MAR07411, EC 3.2.1.52
   2 H2O + keratan sulfate I, degradation product 27 → H+ + keratan sulfate I, degradation product 29 + N-acetylglucosamine + sulfate  (lysosome)
   Genes: HEXB or HEXD or HEXA
   MetaNetX MNXR101842

48. MAR07407, EC 3.2.1.52
   2 H2O + keratan sulfate I, degradation product 24 → H+ + keratan sulfate I, degradation product 26 + N-acetylglucosamine + sulfate  (lysosome)
   Genes: HEXB or HEXD or HEXA
   MetaNetX MNXR101841

49. MAR07403, EC 3.2.1.52
   2 H2O + keratan sulfate I, degradation product 21 → H+ + keratan sulfate I, degradation product 23 + N-acetylglucosamine + sulfate  (lysosome)
   Genes: HEXB or HEXD or HEXA
   MetaNetX MNXR101840

50. MAR07398, EC 3.2.1.52
   2 H2O + keratan sulfate I, degradation product 18 → H+ + keratan sulfate I, degradation product 20 + N-acetylglucosamine + sulfate  (lysosome)
   Genes: HEXB or HEXD or HEXA
   MetaNetX MNXR101839

51. MAR07395, EC 3.2.1.52
   2 H2O + keratan sulfate I, degradation product 15 → H+ + keratan sulfate I, degradation product 17 + N-acetylglucosamine + sulfate  (lysosome)
   Genes: HEXB or HEXD or HEXA
   MetaNetX MNXR101838

52. MAR07391, EC 3.2.1.52
   2 H2O + keratan sulfate I, degradation product 12 → H+ + keratan sulfate I, degradation product 14 + N-acetylglucosamine + sulfate  (lysosome)
   Genes: HEXB or HEXD or HEXA
   MetaNetX MNXR101837

53. MAR07387, EC 3.2.1.52
   2 H2O + keratan sulfate I, degradation product 9 → H+ + keratan sulfate I, degradation product 11 + N-acetylglucosamine + sulfate  (lysosome)
   Genes: HEXB or HEXD or HEXA
   MetaNetX MNXR101836

54. MAR07382, EC 3.2.1.52
   3 H2O + keratan sulfate I, degradation product 6 → H+ + keratan sulfate I, degradation product 8 + 2 N-acetylglucosamine + sulfate  (lysosome)
   Genes: HEXB or HEXD or HEXA
   MetaNetX MNXR101857

55. MAR07455, EC 3.1.6.4, 3.2.1.18, 3.2.1.23, 3.4.16.5
   H2O + keratan sulfate II (core 2-linked) → keratan sulfate II (core 2-linked), degradation product 1 + N-acetylneuraminate  (lysosome)
   Genes: CTSA and GALNS and GLB1 and NEU1
   MetaNetX MNXR104387

56. MAR07456, EC 3.1.6.4, 3.2.1.18, 3.2.1.23, 3.4.16.5
   H2O + keratan sulfate II (core 2-linked), degradation product 1 → H+ + keratan sulfate II (core 2-linked), degradation product 2 + sulfate  (lysosome)
   Genes: CTSA and GALNS and GLB1 and NEU1
   MetaNetX MNXR104222

57. MAR07457, EC 3.1.6.4, 3.2.1.18, 3.2.1.23, 3.4.16.5
   2 H2O + keratan sulfate II (core 2-linked), degradation product 2 → 2 galactose + keratan sulfate II (core 2-linked), degradation product 3  (lysosome)
   Genes: CTSA and GALNS and GLB1 and NEU1
   MetaNetX MNXR99940

58. MAR07458, EC 3.1.6.14
   H2O + keratan sulfate II (core 2-linked), degradation product 3 → H+ + keratan sulfate II (core 2-linked), degradation product 4 + sulfate  (lysosome)
   Genes: GNS
   MetaNetX MNXR104223

59. MAR07460, EC 3.2.1.52
   H2O + keratan sulfate II (core 2-linked), degradation product 4 → keratan sulfate II (core 2-linked), degradation product 5 + N-acetylglucosamine  (lysosome)
   Genes: HEXB or HEXD or HEXA
   MetaNetX MNXR101823

60. MAR07461, EC 3.1.6.4, 3.2.1.18, 3.2.1.23, 3.4.16.5
   H2O + keratan sulfate II (core 2-linked), degradation product 5 → galactose + keratan sulfate II (core 2-linked), degradation product 6  (lysosome)
   Genes: CTSA and GALNS and GLB1 and NEU1
   MetaNetX MNXR99941

61. MAR07462, EC 3.2.1.52
   2 H2O + keratan sulfate II (core 2-linked), degradation product 6 → H+ + keratan sulfate II (core 2-linked), degradation product 8 + N-acetylglucosamine + sulfate  (lysosome)
   Genes: HEXB or HEXD or HEXA
   MetaNetX MNXR101848

62. MAR07465, EC 3.1.6.4, 3.2.1.18, 3.2.1.23, 3.4.16.5
   H2O + keratan sulfate II (core 2-linked), degradation product 8 → galactose + keratan sulfate II (core 2-linked), degradation product 9  (lysosome)
   Genes: CTSA and GALNS and GLB1 and NEU1
   MetaNetX MNXR99942

63. MAR07466, EC 3.2.1.52
   H2O + keratan sulfate II (core 2-linked), degradation product 9 → F1alpha + N-acetylglucosamine  (lysosome)
   Genes: HEXB or HEXD or HEXA
   MetaNetX MNXR101825

64. MAR07467, EC 3.1.6.4, 3.2.1.18, 3.2.1.23, 3.4.16.5
   F1alpha + H2O → core 6 + galactose  (lysosome)
   Genes: CTSA and GALNS and GLB1 and NEU1
   MetaNetX MNXR99943

65. MAR07468
   core 6 + H2O → N-acetylglucosamine + Tn-antigen  (lysosome)
   MetaNetX MNXR101903

66. MAR07469, EC 3.2.1.49
   H+ + Tn-antigen + UDP → [protein]-L-serine + UDP-N-acetyl-D-galactosamine  (lysosome)
   Genes: NAGA
   MetaNetX MNXR100001

67. N-Acetylgalactosaminidase, Alpha-, EC 3.2.1.49
   H+ + Tn-antigen + UDP → UDP-N-acetyl-D-galactosamine + Protein-Linked Serine Or Threonine Residue (O-Glycosylation Site)  (lysosome)
   Genes: NAGA
   Evidence: PMID 2174888, 2551294
   MetaNetX MNXR100001

68. MAR07463, EC 3.1.6.14
   H2O + keratan sulfate II (core 2-linked), degradation product 6 → H+ + keratan sulfate II (core 2-linked), degradation product 7 + sulfate  (lysosome)
   Genes: GNS
   MetaNetX MNXR104224

69. MAR07464, EC 3.2.1.52
   H2O + keratan sulfate II (core 2-linked), degradation product 7 → keratan sulfate II (core 2-linked), degradation product 8 + N-acetylglucosamine  (lysosome)
   Genes: HEXB or HEXD or HEXA
   MetaNetX MNXR101824

70. MAR07459, EC 3.2.1.52
   2 H2O + keratan sulfate II (core 2-linked), degradation product 3 → H+ + keratan sulfate II (core 2-linked), degradation product 5 + N-acetylglucosamine + sulfate  (lysosome)
   Genes: HEXB or HEXD or HEXA
   MetaNetX MNXR101847

71. MAR07484, EC 3.1.6.4, 3.2.1.18, 3.2.1.23, 3.4.16.5
   H2O + keratan sulfate II (core 4-linked) → keratan sulfate II (core 4-linked), degradation product 1 + N-acetylneuraminate  (lysosome)
   Genes: CTSA and GALNS and GLB1 and NEU1
   MetaNetX MNXR104388

72. MAR07485, EC 3.1.6.4, 3.2.1.18, 3.2.1.23, 3.4.16.5
   H2O + keratan sulfate II (core 4-linked), degradation product 1 → H+ + keratan sulfate II (core 4-linked), degradation product 2 + sulfate  (lysosome)
   Genes: CTSA and GALNS and GLB1 and NEU1
   MetaNetX MNXR104225

73. MAR07486, EC 3.1.6.4, 3.2.1.18, 3.2.1.23, 3.4.16.5
   2 H2O + keratan sulfate II (core 4-linked), degradation product 2 → 2 galactose + keratan sulfate II (core 4-linked), degradation product 3  (lysosome)
   Genes: CTSA and GALNS and GLB1 and NEU1
   MetaNetX MNXR99945

74. MAR07487, EC 3.1.6.14
   H2O + keratan sulfate II (core 4-linked), degradation product 3 → H+ + keratan sulfate II (core 4-linked), degradation product 4 + sulfate  (lysosome)
   Genes: GNS
   MetaNetX MNXR104226

75. MAR07489, EC 3.2.1.52
   2 H2O + keratan sulfate II (core 4-linked), degradation product 4 → keratan sulfate II (core 2-linked), degradation product 5 + 2 N-acetylglucosamine  (lysosome)
   Genes: HEXB or HEXD or HEXA
   MetaNetX MNXR101826

76. MAR07488, EC 3.2.1.52
   3 H2O + keratan sulfate II (core 4-linked), degradation product 3 → H+ + keratan sulfate II (core 2-linked), degradation product 5 + 2 N-acetylglucosamine + sulfate  (lysosome)
   Genes: HEXB or HEXD or HEXA
   MetaNetX MNXR101849

Genes: FUCA2, FUCA1, AGA, ENGASE, CTSA, GALNS, GLB1, NEU1, GNS, HEXB, HEXD, HEXA, NAGA

Subsystem: Keratan sulfate degradation